One subsystem of Path2Models BMID000000140629, a genome-scale metabolic model of Nitrosomonas sp. (strain Is79A3): 1 reaction and 1 gene.
The model assigns no subsystems; reactions are grouped by the KEGG pathway of their KEGG reaction, so a group may be only a fragment of its pathway. Arrows are two-way because the pipeline did not curate directions.

1. (S)-3-hydroxyacyl-CoA:NAD+ oxidoreductase, EC 1.1.1.157, 1.1.1.35
   H(+) + NADH(2-) + 3-oxoadipyl-CoA(5-) ⇌ 3-hydroxyadipyl-CoA + NAD(+)  (intracellular)
   Genes: MetaCyc_GH7H_3015_MONOMER

Subsystem: Caprolactam degradation